Glycolysis / Gluconeogenesis in an organism or community that the file does not name
Subsystem of AalgeraePRA109 (maureencarey/paradigm), a genome-scale metabolic model of an organism or community that the file does not name. It holds 10 reactions and 20 genes.
The model file names no subsystems; reactions are grouped by the subsystem or pathway that their identifiers have in BiGG, VMH, KEGG or MetaCyc, so a group may be only a fragment of its pathway.

reaction | equation | compartment | EC | gene rule | PMID
TPI: Triose-phosphate isomerase | Dihydroxyacetone phosphate -> Glyceraldehyde 3-phosphate | cytosol | 5.3.1.1 | H311_04494-t26_1-p1 or H311_04832-t26_1-p1 or H311_05213-t26_1-p1 | -
GAPD: Glyceraldehyde-3-phosphate dehydrogenase | Glyceraldehyde 3-phosphate + NAD+ + Phosphate -> 3-Phospho-D-glyceroyl phosphate + H+ + NADH | cytosol | 1.2.1.12, 1.2.1.59 | H311_04460-t26_1-p1 or H311_04779-t26_1-p1 | -
ENO: Enolase | D-Glycerate 2-phosphate -> H2O + Phosphoenolpyruvate | cytosol | 4.2.1.11 | H311_03203-t26_1-p1 or H311_04705-t26_1-p1 or H311_05031-t26_1-p1 | -
PYK: Pyruvate kinase | ADP + H+ + Phosphoenolpyruvate -> ATP + Pyruvate | cytosol | 2.7.1.40 | H311_00091-t26_1-p1 or H311_02573-t26_1-p1 | -
PGM: Phosphoglycerate mutase | D-Glycerate 2-phosphate -> 3-Phospho-D-glycerate | cytosol | 5.4.2.11, 5.4.2.12, 5.4.2.1 | H311_04798-t26_1-p1 or H311_04808-t26_1-p1 | -
PGK: Phosphoglycerate kinase | 3-Phospho-D-glycerate + ATP -> 3-Phospho-D-glyceroyl phosphate + ADP | cytosol | 2.7.2.3 | H311_00479-t26_1-p1 or H311_03696-t26_1-p1 or H311_04494-t26_1-p1 | -
ALCD2y: Alcohol dehydrogenase (ethanol, NADP) | Ethanol + NADP+ -> Acetaldehyde + H+ + NADPH | cytosol | 1.1.1.71, 1.1.1.2 | H311_01597-t26_1-p1 | -
GK_adp: ADP-dependent glucokinase | ADP + D-Glucose -> AMP + D-Glucose 6-phosphate + H+ | cytosol | 2.7.1.147 | - | -
PGI: Glucose-6-phosphate isomerase | D-Glucose 6-phosphate -> D-Fructose 6-phosphate | cytosol | 5.3.1.9 | H311_00612-t26_1-p1 or H311_00613-t26_1-p1 or H311_01824-t26_1-p1 | -
PFK: Phosphofructokinase | ATP + D-Fructose 6-phosphate -> ADP + D-Fructose 1,6-bisphosphate + H+ | cytosol | 2.7.1.11 | (H311_02787-t26_1-p1 and H311_02787-t26_1-p1) or H311_04043-t26_1-p1 | -